Inorganic Ion Transport and Metabolism in Streptomyces lydicus
Subsystem of KBase model GCF_001729485.1, a genome-scale metabolic model of Streptomyces lydicus. It holds 11 reactions and 22 genes.
The model file names no subsystems; reactions are grouped by the subsystem or pathway that their identifiers have in BiGG, VMH, KEGG or MetaCyc, so a group may be only a fragment of its pathway.

- H+ [extracellular space] + Nitrite [extracellular space] ⇌ H+ [cytosol] + Nitrite [cytosol]. nitrite transport in via proton symport, reversible, encoded by SL103_RS04535 and SL103_RS20305.
- H2O [cytosol] + ATP [cytosol] + Cd2+ [cytosol] → ADP [cytosol] + Phosphate [cytosol] + H+ [cytosol] + Cd2+ [extracellular space]. Cadmium-translocating P-type ATPase (EC 3.6.3.3, 3.6.3.46, 3.A.3.-.-), encoded by SL103_RS26860 and SL103_RS05690 and SL103_RS29525 and SL103_RS14600 and SL103_RS14850.
- O2 + FMNH2 + Sulfoacetate → H2O + Glyoxalate + FMN + H+ + Sulfite in the cytosol. FMNH2-dependent monooxygenase (sulfoacetate), encoded by SL103_RS02780 and SL103_RS22885 and SL103_RS11360 and SL103_RS22690.
- H2O [cytosol] + ATP [cytosol] + Phosphate [extracellular space] ⇌ ADP [cytosol] + 2 Phosphate [cytosol] + H+ [cytosol]. phosphate-transporting ATPase (EC 3.6.3.27, 3.A.1.7.-, 7.3.2.1), encoded by SL103_RS32935 and SL103_RS32940 and SL103_RS32930 and SL103_RS32925.
- H2O [cytosol] + ATP [cytosol] + Zn2+ [extracellular space] → ADP [cytosol] + Phosphate [cytosol] + Zn2+ [cytosol] + H+ [cytosol]. zinc transport via ABC system (EC 3.A.1.15.-, 7.2.2.s), encoded by SL103_RS06470 and SL103_RS06480 and SL103_RS06475 and SL103_RS16140.
- H2O [cytosol] + ATP [cytosol] + K+ [extracellular space] → ADP [cytosol] + Phosphate [cytosol] + H+ [cytosol] + K+ [cytosol]. K(+)-importing ATPase (EC 3.6.3.10, 3.6.3.12, 7.2.2.d), encoded by SL103_RS26765 or SL103_RS26770 or SL103_RS26760.
- O2 + Taurine + FMNH2 → H2O + FMN + H+ + Sulfite + Aminoacetaldehyde in the cytosol. FMN-dependent monooxygenase (taurine) (EC 1.14.14.5), encoded by SL103_RS02780 and SL103_RS22885 and SL103_RS11360 and SL103_RS22690.
- H2O [cytosol] + ATP [cytosol] + fe3 [extracellular space] → ADP [cytosol] + Phosphate [cytosol] + H+ [cytosol] + fe3 [cytosol]. ATP phosphohydrolase (ferric-ion-transporting) (EC 3.6.3.30, 7.2.2.e), no gene assigned.
- H2O [cytosol] + ATP [cytosol] + Hg2+ [cytosol] → ADP [cytosol] + Phosphate [cytosol] + H+ [cytosol] + Hg2+ [extracellular space]. Mercury (Hg+2) ABC transporter, encoded by SL103_RS26860 and SL103_RS05690 and SL103_RS29525 and SL103_RS14600 and SL103_RS14850.
- O2 + FMNH2 + ethanesulfonate → H2O + FMN + H+ + Acetaldehyde + Sulfite in the cytosol. FMNH2-dependent monooxygenase (ethanesulfonate), encoded by SL103_RS02780 and SL103_RS22885 and SL103_RS11360 and SL103_RS22690.
- O2 + FMNH2 + Isethionate → H2O + FMN + H+ + Sulfite + Glycolaldehyde in the cytosol. FMNH2-dependent monooxygenase (EC 1.14.14.5), encoded by SL103_RS02780 and SL103_RS22885 and SL103_RS11360 and SL103_RS22690.